AGORA2 Eubacterium rectale ERR1203958: Glycine, serine, alanine, and threonine metabolism
Organism: Eubacterium rectale ERR1203958
13 reactions and 12 genes.

- L-aspartate + ATP -> 4-Phospho-L-aspartate + ADP in the cytosol. aspartate kinase, irreversible, encoded by ERR1203958.contigs.RAST.CDS.1887.
- L-Aspartate 4-semialdehyde + NADP+ + phosphate <-> 4-Phospho-L-aspartate + H+ + NADPH in the cytosol. aspartate-semialdehyde dehydrogenase (EC 1.2.1.11), encoded by ERR1203958.contigs.RAST.CDS.1901.
- L-homoserine + NAD+ <-> L-Aspartate 4-semialdehyde + H+ + NADH in the cytosol. homoserine dehydrogenase (NADH) (EC 1.1.1.3), encoded by ERR1203958.contigs.RAST.CDS.2701.
- L-homoserine + NADP+ <-> L-Aspartate 4-semialdehyde + H+ + NADPH in the cytosol. homoserine dehydrogenase (NADPH) (EC 1.1.1.3), encoded by ERR1203958.contigs.RAST.CDS.2701.
- ATP + L-homoserine -> ADP + H+ + O-phosphonato-L-homoserine(2-) in the cytosol. homoserine kinase (EC 2.7.1.39), encoded by ERR1203958.contigs.RAST.CDS.2208.
- H2O + O-phosphonato-L-homoserine(2-) -> phosphate + L-threonine in the cytosol. Threonine Synthase (EC 4.2.3.1), encoded by ERR1203958.contigs.RAST.CDS.2924.
- L-threonine -> Acetaldehyde + Glycine in the cytosol. Threonine aldolase, encoded by ERR1203958.contigs.RAST.CDS.2350.
- L-serine + 5,6,7,8-Tetrahydrofolate <-> Glycine + H2O + 5,10-Methylenetetrahydrofolate in the cytosol. Glycine Hydroxymethyltransferase, Reversible (EC 2.1.2.1), encoded by ERR1203958.contigs.RAST.CDS.99.
- L-threonine -> 2-Oxobutanoate + Ammonium in the cytosol. L-Threonine Deaminase (EC 4.3.1.19), encoded by ERR1203958.contigs.RAST.CDS.1308.
- 3-Phospho-D-glycerate + NAD+ <-> 3-phosphonatooxypyruvate(3-) + H+ + NADH in the cytosol. 3-Phospho-D-glycerateNAD+ 2-oxidoreductase (EC 1.1.1.95), encoded by ERR1203958.contigs.RAST.CDS.2515 or ERR1203958.contigs.RAST.CDS.3200.
- 3-phosphonatooxypyruvate(3-) + L-glutamate -> 2-Oxoglutarate + O-Phospho-L-serine in the cytosol. Phosphoserine Transaminase (EC 2.6.1.52), encoded by ERR1203958.contigs.RAST.CDS.3199.
- H2O + O-Phospho-L-serine -> phosphate + L-serine in the cytosol. Phosphoserine Phosphatase (L-Serine) (EC 3.1.3.3), encoded by ERR1203958.contigs.RAST.CDS.2208.
- H2O + O2 + Sarcosine -> formaldehyde + Glycine + Hydrogen peroxide in the cytosol. sarcosine oxidase (EC 1.5.3.1), encoded by unknown gene and ERR1203958.contigs.RAST.CDS.1806.